Fatty acid activation in Homo sapiens
Subsystem of starting_model (opencobra/cobratoolbox), a genome-scale metabolic model of Homo sapiens. It holds 37 reactions and 8 genes.

reaction | equation | compartment | EC | gene rule | PMID
FACOAL140i | ATP(4-) + CoA + tetradecanoate (n-C14:0) -> AMP + Diphosphate + Tetradecanoyl-CoA (n-C14:0CoA) | cytosol | - | ACSL3 | -
FACOAL150: Fatty-acid--CoA ligase | ATP(4-) + CoA + pentadecanoate <-> AMP + Diphosphate + pentadecanoyl Coenzyme A | cytosol | - | (ACSL4) or (ACSL1) or (ACSL3) or (ACSL3) | -
FACOAL160i | ATP(4-) + CoA + Hexadecanoate (n-C16:0) -> AMP + Diphosphate + Palmitoyl-CoA (n-C16:0CoA) | cytosol | - | (ACSL3) or (ACSL5) or (ACSL1) or (ACSL3) | -
FACOAL161: Fatty acid  CoA ligase  hexadecenoate | ATP(4-) + CoA + Hexadecenoate (n-C16:1) <-> AMP + Diphosphate + Hexadecenoyl-CoA (n-C16:1CoA) | cytosol | - | ACSL1 | -
FACOAL170: Fatty-acid--CoA ligase | ATP(4-) + CoA + margarate <-> AMP + Diphosphate + heptadecanoyl coa | cytosol | - | (ACSL4) or (ACSL1) or (ACSL3) or (ACSL3) | -
FACOAL180i | ATP(4-) + CoA + octadecanoate (n-C18:0) -> AMP + Diphosphate + Stearoyl-CoA (n-C18:0CoA) | cytosol | - | (ACSL3) or (ACSL5) or (ACSL3) or (ACSL1) | -
FACOAL1812: Fatty-acid--CoA ligase | ATP(4-) + CoA + trans-vaccenate <-> AMP + Diphosphate + vaccenyl coenzyme A | cytosol | - | ACSL1 | -
FACOAL1813: Fatty-acid--CoA ligase | ATP(4-) + CoA + elaidate <-> AMP + Diphosphate + trans-Octadec-2-enoyl-CoA | cytosol | - | ACSL1 | -
FACOAL181i | ATP(4-) + CoA + octadecenoate (n-C18:1) -> AMP + Diphosphate + Octadecenoyl-CoA (n-C18:1CoA) | cytosol | - | (ACSL1) or (ACSL3) or (ACSL3) | -
FACOAL1821: Linoleic acid:CoA ligase (AMP-forming) | ATP(4-) + CoA + linoleate <-> AMP + Diphosphate + linoleic coenzyme A | cytosol | 6.2.1.3 | ACSL1 | -
FACOAL1822: Fatty-acid--CoA ligase | ATP(4-) + CoA + linoelaidic acid (all trans C18:2) <-> AMP + Diphosphate + linoelaidyl coenzyme A | cytosol | - | ACSL1 | -
FACOAL1831: Gamma-Linolenic acid:CoA ligase (AMP-forming) | ATP(4-) + CoA + gamma-linolenate <-> AMP + Diphosphate + gamma-linolenoyl-CoA(4-) | cytosol | - | ACSL1 | -
FACOAL1832: Alpha-Linolenic acid:CoA ligase (AMP-forming) | ATP(4-) + CoA + alpha-linolenate <-> AMP + Diphosphate + alpha-Linolenoyl-CoA | cytosol | 6.2.1.3 | ACSL1 | -
FACOAL184: Fatty-acid--CoA ligase | ATP(4-) + CoA + stearidonic acid C18:4, n-3 <-> AMP + Diphosphate + stearidonyl coenzyme A | cytosol | - | ACSL1 | -
FACOAL191: Fatty-acid--CoA ligase | ATP(4-) + CoA + pristanic acid -> AMP + Diphosphate + pristanoyl coa | cytosol | - | SLC27A2 | -
FACOAL200: Fatty-acid--CoA ligase | ATP(4-) + CoA + arachidate <-> AMP + Diphosphate + arachidyl coenzyme A | cytosol | - | ACSL1 | -
FACOAL203: Fatty-acid--CoA ligase | ATP(4-) + CoA + dihomo-gamma-linolenic acid (n-6) <-> AMP + Diphosphate + dihomo-gamma-linolenyl coenzyme A | cytosol | - | ACSL1 | -
FACOAL204: Fatty-acid--CoA ligase | ATP(4-) + CoA + arachidonate <-> AMP + Diphosphate + arachidonoyl-CoA(4-) | cytosol | 6.2.1.15 | (ACSL3) or (ACSL3) or (ACSL1) or (ACSL4) or (ACSL4) | -
FACOAL2042: Fatty-acid--CoA ligase | ATP(4-) + CoA + eicosatetranoic acid <-> AMP + Diphosphate + eicosatetranoyl coenzyme A | cytosol | - | ACSL1 | -
FACOAL204i | ATP(4-) + CoA + arachidonate -> AMP + Diphosphate + arachidonoyl-CoA(4-) | cytosol | - | (ACSL3) or (ACSL3) or (ACSL1) or (ACSL4) or (ACSL4) | -
FACOAL205: Fatty-acid--CoA ligase | ATP(4-) + CoA + timnodonic acid C20:5, n-3 <-> AMP + Diphosphate + timnodonyl coenzyme A | cytosol | - | ACSL1 | -
FACOAL206: Fatty-acid--CoA ligase | ATP(4-) + CoA + phytanate <-> AMP + Diphosphate + phytanoyl-CoA(4-) | cytosol | 6.2.1.24 | SLC27A2 | -
FACOAL224: Fatty-acid--CoA ligase | ATP(4-) + CoA + adrenic acid <-> AMP + Diphosphate + adrenyl coenzyme A | cytosol | - | ACSL1 | -
FACOAL2251: Fatty-acid--CoA ligase | ATP(4-) + CoA + docosa-4,7,10,13,16-pentaenoic acid <-> AMP + Diphosphate + docosa-4,7,10,13,16-pentaenoyl coenzyme A | cytosol | - | ACSL1 | -
FACOAL2252: Fatty-acid--CoA ligase | ATP(4-) + CoA + clupanodonic acid <-> AMP + Diphosphate + clupanodonyl CoA | cytosol | - | ACSL1 | -
FACOAL226: Fatty-acid--CoA ligase | ATP(4-) + CoA + cervonic acid, C22:6 n-3 <-> AMP + Diphosphate + cervonyl coenzyme A | cytosol | - | ACSL1 | -
FACOAL226i | ATP(4-) + CoA + cervonic acid, C22:6 n-3 -> AMP + Diphosphate + cervonyl coenzyme A | cytosol | - | - | -
FACOAL240: Fatty-acid--CoA ligase | ATP(4-) + CoA + lignocerate <-> AMP + Diphosphate + lignocericyl coenzyme A | cytosol | - | ACSL1 | -
FACOAL241: Fatty-acid--CoA ligase | ATP(4-) + CoA + nervonate <-> AMP + Diphosphate + nervonyl coenzyme A | cytosol | - | ACSL1 | -
FACOAL244_1: Fatty-acid--CoA ligase | ATP(4-) + CoA + tetracosatetraenoic acid n-6 <-> AMP + Diphosphate + tetracosatetraenoyl coenzyme A | cytosol | - | ACSL1 | -
FACOAL245_1: Fatty-acid--CoA ligase | ATP(4-) + CoA + tetracosapentaenoic acid, n-6 <-> AMP + Diphosphate + tetracosapentaenoyl coenzyme A, n-6 | cytosol | - | ACSL1 | -
FACOAL245_2: Fatty-acid--CoA ligase | ATP(4-) + CoA + tetracosapentaenoic acid, n-3 <-> AMP + Diphosphate + tetracosapentaenoyl coenzyme A, n-3 | cytosol | - | ACSL1 | -
FACOAL246_1: Fatty-acid--CoA ligase | ATP(4-) + CoA + tetracosahexaenoic acid, n-3 <-> AMP + Diphosphate + tetracosahexaenoyl coenzyme A | cytosol | - | ACSL1 | -
FACOAL260: Fatty-acid--CoA ligase (n-C26:0) | ATP(4-) + CoA + cerotate <-> AMP + Diphosphate + Hexacosanoyl-CoA (n-C26:0CoA) | cytosol | - | ACSL1 | -
FACOAL40im: Fatty-acid--CoA ligase (butanoate), mitochondrial | CoA + ATP(4-) + Butyrate (n-C4:0) -> AMP + Diphosphate + Butanoyl-CoA | mitochondrion | 6.2.1.2 | ACSM1 | -
FACOAL80i | ATP(4-) + CoA + octanoate (n-C8:0) -> AMP + Diphosphate + Octanoyl-CoA (n-C8:0CoA) | cytosol | - | (ACSL3) or (ACSL3) | -
FAOXC161802m: Beta oxidation  fatty acid | 4 H2O + 4 CoA + 4 NAD+ + 3 FAD + trans-Hexadec-2-enoyl-CoA -> 4 H+ + 4 NADH + 4 Acetyl-CoA + 3 FADH2 + Octanoyl-CoA (n-C8:0CoA) | mitochondrion | - | (ACADM) or (ACADS) | -